Path2Models BMID000000142081: genome-scale metabolic model of secondary endosymbiont of Heteropsylla cubana
Generated automatically from KEGG and MetaCyc with the SuBliMinaL Toolbox for the Path2Models project (PMID 24180668). The file also holds 505 placeholder transport steps without genes, one for each metabolite, which are not listed.

The model has 401 reactions, 953 metabolites and 211 genes. Metabolites by compartment: intracellular 461, extracellular 459, biomass 33.
The model assigns no subsystems; reactions are grouped by the KEGG pathway of their KEGG reaction, so a group may be only a fragment of its pathway. Arrows are two-way because the pipeline did not curate directions.

Subsystems (reactions, genes):
- Fatty acid biosynthesis: 42, 11
- Purine metabolism: 39, 29
- Pyrimidine metabolism: 39, 25
- Folate biosynthesis: 23, 11
- Aminoacyl-tRNA biosynthesis: 22, 24
- Glycolysis / Gluconeogenesis: 20, 13
- Lipopolysaccharide biosynthesis: 19, 15
- Amino sugar and nucleotide sugar metabolism: 18, 15
- Pentose phosphate pathway: 17, 13
- Pantothenate and CoA biosynthesis: 14, 8
- Methane metabolism: 13, 12
- Pyruvate metabolism: 13, 10
- One carbon pool by folate: 13, 4
- Peptidoglycan biosynthesis: 13, 9
- Nicotinate and nicotinamide metabolism: 13, 7
- Biotin metabolism: 13, 8
- Terpenoid backbone biosynthesis: 13, 9
- Glycerophospholipid metabolism: 12, 10
- Carbon fixation in photosynthetic organisms: 11, 8
- Riboflavin metabolism: 11, 7
- Citrate cycle (TCA cycle): 9, 3
- Vitamin B6 metabolism: 9, 5
- Fructose and mannose metabolism: 8, 6
- Glycine, serine and threonine metabolism: 8, 7
- Phenylalanine, tyrosine and tryptophan biosynthesis: 8, 6
- Carbon fixation pathways in prokaryotes: 8, 11
- Galactose metabolism: 6, 3
- Glutathione metabolism: 6, 6
- Reactions with no subsystem: 6, 7
- Starch and sucrose metabolism: 5, 5
- Biosynthesis of unsaturated fatty acids: 5, 4
- Selenocompound metabolism: 5, 3
- Porphyrin and chlorophyll metabolism: 5, 4
- Inositol phosphate metabolism: 4, 2
- Valine, leucine and isoleucine degradation: 4, 3
- Alanine, aspartate and glutamate metabolism: 4, 4
- Lipoic acid metabolism: 4, 2
- Pentose and glucuronate interconversions: 3, 3
- Cysteine and methionine metabolism: 3, 2
- Lysine biosynthesis: 3, 3
- D-Glutamine and D-glutamate metabolism: 3, 3
- Propanoate metabolism: 3, 6
- Glyoxylate and dicarboxylate metabolism: 2, 1
- Taurine and hypotaurine metabolism: 2, 2
- Streptomycin biosynthesis: 2, 2
- Glycerolipid metabolism: 2, 3
- Butirosin and neomycin biosynthesis: 2, 1
- Butanoate metabolism: 2, 3
- Nitrogen metabolism: 2, 1
- Ascorbate and aldarate metabolism: 1, 1
- Cyanoamino acid metabolism: 1, 1
- Benzoxazinoid biosynthesis: 1, 1
- D-Alanine metabolism: 1, 1
- Tetracycline biosynthesis: 1, 4
- Aflatoxin biosynthesis: 1, 4
- Biosynthesis of type II polyketide products: 1, 1
- beta-Alanine metabolism: 1, 1
- Thiamine metabolism: 1, 1
- Zeatin biosynthesis: 1, 1
- Biosynthesis of ansamycins: 1, 1

Biomass reaction BIOMASS_REACTION: glycine + L-tyrosine zwitterion + L-aspartate(1-) + L-lysinium(1+) + L-threonine zwitterion + L-isoleucine zwitterion + L-leucine zwitterion + L-valine zwitterion + L-argininium(1+) + L-asparagine zwitterion + glutamate(1-) + L-glutamine zwitterion + L-proline + L-histidine zwitterion + L-alanine zwitterion + L-serine + L-cysteine zwitterion + L-methionine zwitterion + L-phenylalanine + L-tryptophan zwitterion + AMP + GMP(3-) + CMP + UMP(2-) + dAMP + dGMP(2-) + dCMP(2-) + dTMP + glycogen + ATP => ADP + phosphate + biomass